5-aminoimidazole ribonucleotide biosynthesis I in an organism or community that the file does not name
Subsystem of BPE_RA7 (Devlin-Moyer/macaw), a genome-scale metabolic model of an organism or community that the file does not name. It holds 4 reactions and 4 genes.

reaction | equation | compartment | EC | gene rule | PMID
GLYRIBONUCSYN-RXN: phosphoribosylaminemdashglycine ligase;phosphoribosylglycinamidine synthetase;phosphoribosylglycinamide ligase | 5-phospho-beta-D-ribosylamine + ATP + glycine → N1-(5-phospho-beta-D-ribosyl)glycinamide + ADP + H+ + phosphate | system | 6.3.4.13 | BP2309 | -
FGAMSYN-RXN: phosphoribosylformylglycinamidine synthase;phosphoribosylformylglycinamide synthetase;phosphoribosylformylglycinamidine synthetase | N2-formyl-N1-(5-phospho-beta-D-ribosyl)glycinamide + ATP + L-glutamine + H2O → 2-(formamido)-N1-(5-phospho-beta-D-ribosyl)acetamidine + ADP + L-glutamate + H+ + phosphate | system | 6.3.5.3 | BP2668 | -
AIRS-RXN: phosphoribosylformylglycinamide cyclo-ligase;phosphoribosylaminoimidazole synthetase;phosphoribosylformylglycinamidine cyclo-ligase | 2-(formamido)-N1-(5-phospho-beta-D-ribosyl)acetamidine + ATP → 5-amino-1-(5-phospho-beta-D-ribosyl)imidazole + ADP + H+ + phosphate | system | 6.3.3.1 | BP0242 | -
PRPPAMIDOTRANS-RXN: phosphoribosylpyrophosphate amidotransferase;amidophosphoribosyltransferase | 5-phospho-beta-D-ribosylamine + L-glutamate + diphosphate ⇌ L-glutamine + 5-phospho-alpha-D-ribose 1-diphosphate + H2O | system | 2.4.2.14 | BP1415 | -